One subsystem of AGORA2 Salmonella enterica subsp enterica serovar Enteritidis str 08 0627, a genome-scale metabolic model of Salmonella enterica subsp enterica serovar Enteritidis str 08 0627, version 2.01: 14 reactions and 17 genes.

reaction | equation | compartment | EC | gene rule | PMID
3-Hydroxyphenylacetate,NADH:oxygen oxidoreductase (3-hydroxylating) | 3-Hydroxyphenylacetate + proton + Nicotinamide adenine dinucleotide - reduced + O2 => (3,4-dihydroxyphenyl)acetate + Water + Nicotinamide adenine dinucleotide | cytosol | 1.14.13.3 | YS7_RS0106850 | -
3,4-dihydroxyphenylacetate 2,3-dioxygenase | (3,4-dihydroxyphenyl)acetate + O2 => 5-Carboxymethyl-2-hydroxymuconate semialdehyde + proton | cytosol | 1.13.11.15 | YS7_RS0106830 | -
4 carboxy 2 hydroxymuconate 6 semialdehyde dehydrogenase | 5-Carboxymethyl-2-hydroxymuconate semialdehyde + Water + Nicotinamide adenine dinucleotide => 5-Carboxymethyl-2-hydroxymuconate + 2 proton + Nicotinamide adenine dinucleotide - reduced | cytosol | 1.1.1.312 | YS7_RS0106835 | -
5 carboxymethyl 2 hydroxymuconate delta isomerase | 5-Carboxymethyl-2-hydroxymuconate <=> 5-Carboxy-2-oxohept-3-enedioate | cytosol | 5.3.3.10 | YS7_RS0106825 | -
5 carboxy 2 oxohept 3 enedioate decarboxylation | 5-Carboxy-2-oxohept-3-enedioate + proton => 2-Hydroxyhepta-2-4-dienedioate + Carbon dioxide | cytosol | 4.1.1.68 | YS7_RS0106840 | -
2-hydroxyhepta-2,4-diene-1,7-dioate isomerase | 2-Hydroxyhepta-2-4-dienedioate <=> 2-Oxohept-3-ene-1,7-dioate | cytosol | 4.1.1.68 | YS7_RS0106840 | -
2-oxo-hept-3-ene-1,7-dioate hydratase | 2-Oxohept-3-ene-1,7-dioate + Water => 2,4-Dihydroxyhept-2-enedioate | cytosol | 4.2.1.- | YS7_RS0106820 | -
2,4-dihydroxyhept-2-ene-1,7-dioic acid aldolase | 2,4-Dihydroxyhept-2-enedioate => Pyruvate + Succinic semialdehyde | cytosol | 4.1.2.52 | YS7_RS0106815 | -
4-hydroxyphenylacetate,nadh[c]:oxygen oxidoreductase (3-hydroxylating) | 4-hydroxyphenylacetate + proton + Nicotinamide adenine dinucleotide - reduced + O2 => (3,4-dihydroxyphenyl)acetate + Water + Nicotinamide adenine dinucleotide | cytosol | 1.14.13.3 | YS7_RS0106850 | -
Arogenate dehydrogenase (NAD+) | L-Arogenate + Nicotinamide adenine dinucleotide <=> Carbon dioxide + Nicotinamide adenine dinucleotide - reduced + L-tyrosine | cytosol | 1.3.1.43 | 1182761.3.2221_10_23.peg | -
2-iminoacetate synthase | S-Adenosyl-L-methionine + Nicotinamide adenine dinucleotide phosphate - reduced + L-tyrosine <=> 5-Deoxyadenosine + proton + Iminoglycine + L-methionine + Nicotinamide adenine dinucleotide phosphate + p-Cresol | cytosol | - | 1182761.3.4678.peg | -
Tyrosine Transaminase | 2-Oxoglutarate + L-tyrosine <=> 3-(4-hydroxyphenyl)pyruvate + L-glutamate | cytosol | 2.6.1.1, 2.6.1.5, 2.6.1.57, 2.6.1.9 | 1182761.3.122_21.peg or 1182761.3.1448_21.peg or 1182761.3.2329_21.peg or 1182761.3.2892_16.peg or 1182761.3.3318_21.peg or 1182761.3.3940_20.peg or 1182761.3.78_21.peg | -
prephenate dehydrogenase | Nicotinamide adenine dinucleotide + Prephenate => 3-(4-hydroxyphenyl)pyruvate + Carbon dioxide + Nicotinamide adenine dinucleotide - reduced | cytosol | 1.3.1.12 | 1182761.3.2221_10_23.peg | -
PrephenateNADP+ oxidoreductase(decarboxylating) | Nicotinamide adenine dinucleotide phosphate + Prephenate => 3-(4-hydroxyphenyl)pyruvate + Carbon dioxide + Nicotinamide adenine dinucleotide phosphate - reduced | cytosol | 1.3.1.13 | YS7_RS0111005 | -

Genes: 1182761.3.4678.peg, YS7_RS0106850, YS7_RS0106835, YS7_RS0106840, YS7_RS0106825, YS7_RS0106815, YS7_RS0106830, 1182761.3.2221_10_23.peg, YS7_RS0106820, YS7_RS0111005, 1182761.3.122_21.peg, 1182761.3.1448_21.peg, 1182761.3.2329_21.peg, 1182761.3.2892_16.peg, 1182761.3.3318_21.peg, 1182761.3.3940_20.peg, 1182761.3.78_21.peg

Subsystem: Tyrosine metabolism